adenosine deoxyribonucleotides de novo biosynthesis II in an organism or community that the file does not name
Subsystem of output_orthofinder_from_ec042 (PaulineGHG/aucomana), a genome-scale metabolic model of an organism or community that the file does not name. It holds 3 reactions and 5 genes.

reaction | equation | compartment | EC | gene rule | PMID
ADPREDUCT-RXN: ADP reductase | ADP + a reduced thioredoxin → dADP + an oxidized thioredoxin + H2O | cytosol | - | (c2777) or (c3229) or (c2776) or (c3228) | -
RXN0-745: anaerobic ribonucleoside-triphosphate reductase | formate + ATP + H+ → CO2 + dATP + H2O | cytosol | - | c5337 | -
RXN0-747: ribonucleoside-diphosphate reductase 1 | ADP + a reduced NrdH glutaredoxin-like protein → dADP + an oxidized NrdH glutaredoxin-like protein + H2O | cytosol | - | (c2777) or (c3229) or (c2776) or (c3228) | -